Pentose phosphate pathway in Lactiplantibacillus plantarum 16
Subsystem of Lactobacillus plantarum 16 (Tjmoutinho/Lactobacillus), a genome-scale metabolic model of Lactiplantibacillus plantarum 16. It holds 13 reactions and 19 genes.
The model file names no subsystems; reactions are grouped by the subsystem or pathway that their identifiers have in BiGG, VMH, KEGG or MetaCyc, so a group may be only a fragment of its pathway.

reaction | equation | compartment | EC | gene rule | PMID
ATP:D-ribose 5-phosphotransferase | ATP + D-Ribose ⇌ ADP + H+ + ribose-5-phosphate | cytosol | 2.7.1.15 | 1327988_._3_._peg_._1827 or 1327988_._3_._peg_._2887 | -
ATP:D-ribose-5-phosphate diphosphotransferase | ATP + ribose-5-phosphate ⇌ AMP + H+ + PRPP | cytosol | 2.7.6.1 | 1327988_._3_._peg_._1753 or 1327988_._3_._peg_._431 | -
Sedoheptulose-7-phosphate:D-glyceraldehyde-3-phosphate glycolaldehyde transferase | Glyceraldehyde3-phosphate + Sedoheptulose7-phosphate ⇌ ribose-5-phosphate + D-Xylulose5-phosphate | cytosol | 2.2.1.1 | 1327988_._3_._peg_._2838 or 1327988_._3_._peg_._898 | -
D-Ribose 1,5-phosphomutase | Ribose 1-phosphate ⇌ ribose-5-phosphate | cytosol | 5.4.2.2, 5.4.2.7 | 1327988_._3_._peg_._24 or 1327988_._3_._peg_._62 | -
D-Ribulose-5-phosphate 3-epimerase | D-Ribulose5-phosphate ⇌ D-Xylulose5-phosphate | cytosol | 5.1.3.1 | 1327988_._3_._peg_._1282 or 1327988_._3_._peg_._3128 | -
D-Xylulose 5-phosphate D-glyceraldehyde-3-phosphate-lyase (adding phosphate; acetyl-phosphate-forming) | Phosphate + D-Xylulose5-phosphate → H2O + Glyceraldehyde3-phosphate + Acetylphosphate | cytosol | 4.1.2.22, 4.1.2.9 | 1327988_._3_._peg_._2157 or 1327988_._3_._peg_._2850 | -
sedoheptulose-7-phosphate:D-glyceraldehyde-3-phosphate glyceronetransferase | Glyceraldehyde3-phosphate + Sedoheptulose7-phosphate ⇌ D-fructose-6-phosphate + D-Erythrose4-phosphate | cytosol | 2.2.1.2 | 1327988_._3_._peg_._2839 | -
ATP:2-dehydro-3-deoxy-D-gluconate 6-phosphotransferase | ATP + 2-keto-3-deoxygluconate ⇌ ADP + H+ + 2-Keto-3-deoxy-6-phosphogluconate | cytosol | 2.7.1.178, 2.7.1.45 | 1327988_._3_._peg_._103 | -
Deoxyribokinase | ADP + H+ + deoxyribose-5-phosphate ⇌ ATP + Thyminose | cytosol | 2.7.1.15 | 1327988_._3_._peg_._1827 or 1327988_._3_._peg_._2887 | -
ATP:D-Gluconate 6-phosphotransferase | ATP + GLCN ⇌ ADP + H+ + 6-Phospho-D-gluconate | cytosol | 2.7.1.12 | 1327988_._3_._peg_._999 or 1327988_._3_._peg_._999 | -
6-Phospho-D-gluconate:NADP+ 2-oxidoreductase (decarboxylating) | NADP + 6-Phospho-D-gluconate → NADPH + CO2 + D-Ribulose5-phosphate | cytosol | 1.1.1.351, 1.1.1.44 | 1327988_._3_._peg_._1000 or 1327988_._3_._peg_._1210 | -
beta-D-Glucose-6-phosphate:NADP+ 1-oxoreductase | NADP + beta-D-Glucose 6-phosphate ⇌ NADPH + H+ + 6-phospho-D-glucono-1-5-lactone | cytosol | 1.1.1.49 | 1327988_._3_._peg_._2175 | -
6-Phospho-D-glucono-1,5-lactone lactonohydrolase | H2O + 6-phospho-D-glucono-1-5-lactone → H+ + 6-Phospho-D-gluconate | cytosol | 3.1.1.31 | 1327988_._3_._peg_._1796 | -